ModelinRefCondition_ahcys (SystemsBioinformatics/cbmpy): Glycolysis / Gluconeogenesis
Organism: an organism or community that the file does not name
22 reactions.
The model file names no subsystems; reactions are grouped by the subsystem or pathway that their identifiers have in BiGG, VMH, KEGG or MetaCyc, so a group may be only a fragment of its pathway.

- ATP + D-Glucose → ADP + H+ + D-Glucose 6-phosphate in the cytosol. Glucokinase, no gene assigned.
- D-Glycerate 2-phosphate ⇌ H2O + Phosphoenolpyruvate in the cytosol. enolase (EC 4.2.1.11), no gene assigned.
- ADP + H+ + Phosphoenolpyruvate → ATP + Pyruvate in the cytosol. pyruvate kinase (EC 2.7.1.40), no gene assigned.
- NAD+ + CoA + Pyruvate → NADH + CO2 + Acetyl-CoA in the cytosol. pyruvate dehydrogenase (EC 1.2.1, 1.2.1.51, 1.2.4.1), no gene assigned.
- ATP + H2O + Pyruvate → 2 H+ + Phosphate + AMP + Phosphoenolpyruvate in the cytosol. phosphoenolpyruvate synthase (EC 2.7.9.2), no gene assigned.
- CoA + Pyruvate + 2 Oxidized ferredoxin → H+ + CO2 + Acetyl-CoA + 2 Reduced ferredoxin in the cytosol. Pyruvate-ferredoxin oxidoreductase (EC 1.2.7.1, 1.2.7.11), no gene assigned.
- D-Glycerate 2-phosphate ⇌ 3-Phospho-D-glycerate in the cytosol. phosphoglycerate mutase (EC 5.4.2.1, 5.4.2.11, 5.4.2.12), no gene assigned.
- ATP + 3-Phospho-D-glycerate ⇌ ADP + 3-Phospho-D-glyceroyl phosphate in the cytosol. phosphoglycerate kinase (EC 2.7.2.3), no gene assigned.
- H+ + NADPH + 3-Phospho-D-glyceroyl phosphate → NADP+ + Phosphate + Glyceraldehyde 3-phosphate in the cytosol. glyceraldehyde-3-phosphate dehydrogenase (NAD(P)+) (phosphorylating) (EC 1.2.1.13, 1.2.1.59), no gene assigned.
- Dihydroxyacetone phosphate ⇌ Glyceraldehyde 3-phosphate in the cytosol. triose-phosphate isomerase (EC 5.3.1.1), no gene assigned.
- D-Fructose 1,6-bisphosphate ⇌ Glyceraldehyde 3-phosphate + Dihydroxyacetone phosphate in the cytosol. fructose-bisphosphate aldolase (EC 4.1.2.13), no gene assigned.
- 3-Phospho-D-glyceroyl phosphate ⇌ H+ + 2,3-Disphospho-D-glycerate in the cytosol. Diphosphoglyceromutase (EC 5.4.2.4), no gene assigned.
- ATP + D-Glucose → ADP + D-Glucose 6-phosphate + H+ in the cytosol. hexokinase (D-glucose_ATP) (EC 2.7.1.1, 2.7.1.2), no gene assigned.
- D-Glucose 6-phosphate ⇌ D-Fructose 6-phosphate in the cytosol. Glucose-6-phosphate isomerase (EC 5.3.1.9), no gene assigned.
- ATP + D-Fructose 6-phosphate → ADP + H+ + D-Fructose 1,6-bisphosphate in the cytosol. Phosphofructokinase (EC 2.7.1.11), no gene assigned.
- H2O + D-Fructose 1,6-bisphosphate → Phosphate + D-Fructose 6-phosphate in the cytosol. fructose-bisphosphatase (EC 3.1.3.11), no gene assigned.
- NADP+ + Ethanol ⇌ H+ + NADPH + Acetaldehyde in the cytosol. alcohol dehydrogenase (ethanol, NADP) (EC 1.1.1.1, 1.1.1.184, 1.1.1.2), no gene assigned.
- Phosphate + Glycogen → D-Glucose 1-phosphate in the cytosol. glycogen phosphorylase, no gene assigned.
- ATP + H+ + D-Glucose 1-phosphate → Diphosphate + ADPglucose in the cytosol. glucose-1-phosphate adenylyltransferase (EC 2.7.7.27), no gene assigned.
- ADPglucose → ADP + H+ + Glycogen in the cytosol. glycogen synthase (ADPGlc) (EC 2.4.1.21), no gene assigned.
- Glycogen → branching glycogen in the cytosol. 1,4-alpha-glucan branching enzyme (glycogen -> bglycogen) (EC 2.4.1.18), no gene assigned.
- Phosphate + branching glycogen → D-Glucose 1-phosphate in the cytosol. glycogen phosphorylase (EC 2.4.1.1), no gene assigned.